Biosynthesis of secondary metabolites - Serratia bockelmannii K-L0007 (part 1 of 2)
KEGG pathway sboc01110
Organism: Serratia bockelmannii K-L0007
Projected from a reference pathway through KEGG orthologs, so not all of it need apply to this organism.
Only part of this genome's gene assignments is listed here.
Class: Pathway map

Histidine biosynthesis, PRPP => histidine (module M00026, complete in this genome):
1. 5-Phospho-alpha-D-ribose 1-diphosphate <=> 1-(5-Phospho-D-ribosyl)-ATP. Reaction R01071.
2. 1-(5-Phospho-D-ribosyl)-ATP <=> Phosphoribosyl-AMP. Reaction R04035.
3. Phosphoribosyl-AMP <=> 5-(5-Phospho-D-ribosylaminoformimino)-1-(5-phosphoribosyl)-imidazole-4-carboxamide. Reaction R04037.
4. 5-(5-Phospho-D-ribosylaminoformimino)-1-(5-phosphoribosyl)-imidazole-4-carboxamide <=> N-(5'-Phospho-D-1'-ribulosylformimino)-5-amino-1-(5''-phospho-D-ribosyl)-4-imidazolecarboxamide. Reaction R04640.
5. N-(5'-Phospho-D-1'-ribulosylformimino)-5-amino-1-(5''-phospho-D-ribosyl)-4-imidazolecarboxamide <=> D-erythro-1-(Imidazol-4-yl)glycerol 3-phosphate. Reaction R04558.
6. D-erythro-1-(Imidazol-4-yl)glycerol 3-phosphate <=> 3-(Imidazol-4-yl)-2-oxopropyl phosphate. D-erythro-1-(Imidazol-4-yl)glycerol 3-phosphate <=> 3-(Imidazol-4-yl)-2-oxopropyl phosphate + H2O (R03457, EC 4.2.1.19). Catalysed by imidazoleglycerol-phosphate dehydratase / histidinol-phosphatase: hisB (ACSJLU_001593).
7. 3-(Imidazol-4-yl)-2-oxopropyl phosphate <=> L-Histidinol phosphate. L-Histidinol phosphate + 2-Oxoglutarate <=> 3-(Imidazol-4-yl)-2-oxopropyl phosphate + L-Glutamate (R03243, EC 2.6.1.9). Catalysed by histidinol-phosphate aminotransferase: hisC (ACSJLU_001594).
8. L-Histidinol phosphate <=> L-Histidinol. L-Histidinol phosphate + H2O <=> L-Histidinol + Orthophosphate (R03013, EC 3.1.3.15). Catalysed by imidazoleglycerol-phosphate dehydratase / histidinol-phosphatase: hisB.
9. L-Histidinol <=> L-Histidinal. L-Histidinol + NAD+ <=> L-Histidinal + NADH + H+ (R03012, EC 1.1.1.23). Catalysed by histidinol dehydrogenase: hisD (ACSJLU_001595).
10. L-Histidinal <=> L-Histidine. L-Histidinal + H2O + NAD+ <=> L-Histidine + NADH + H+ (R01163, EC 1.1.1.23). Catalysed by histidinol dehydrogenase: hisD.

Glyoxylate cycle (module M00012, complete in this genome):
1. Acetyl-CoA + Oxaloacetate <=> Citrate. Citrate + CoA <=> Acetyl-CoA + H2O + Oxaloacetate (R00351, EC 2.3.3.5). Catalysed by 2-methylcitrate synthase: prpC (ACSJLU_001439).
2. Citrate <=> cis-Aconitate. Citrate <=> cis-Aconitate + H2O (R01325, EC 4.2.1.3). Catalysed by aconitate hydratase 2 / 2-methylisocitrate dehydratase: acnB (ACSJLU_004176).
3. cis-Aconitate <=> Isocitrate. Isocitrate <=> cis-Aconitate + H2O (R01900, EC 4.2.1.3). Catalysed by aconitate hydratase 2 / 2-methylisocitrate dehydratase: acnB.
4. Isocitrate <=> Glyoxylate. Isocitrate <=> Succinate + Glyoxylate (R00479, EC 4.1.3.1). Catalysed by isocitrate/methylisocitrate lyase: aceA (ACSJLU_004533).
5. Acetyl-CoA + Glyoxylate => (S)-Malate. Reaction R00472 or R00473 then R10612.
6. (S)-Malate <=> Oxaloacetate. Reaction R00342.

Heme biosynthesis, plants and bacteria, glutamate => heme (module M00121, partly present):
1. L-Glutamate <=> L-Glutamyl-tRNA(Glu). tRNA(Glu) + L-Glutamate + ATP <=> L-Glutamyl-tRNA(Glu) + Diphosphate + AMP (R05578, EC 6.1.1.17). Catalysed by glutamyl-tRNA synthetase: gltX (ACSJLU_003550).
2. L-Glutamyl-tRNA(Glu) <=> (S)-4-Amino-5-oxopentanoate. L-Glutamyl-tRNA(Glu) + NADPH + H+ <=> (S)-4-Amino-5-oxopentanoate + tRNA(Glu) + NADP+ (R04109, EC 1.2.1.70). Catalysed by glutamyl-tRNA reductase: hemA (ACSJLU_001982).
3. (S)-4-Amino-5-oxopentanoate <=> 5-Aminolevulinate. Reaction R02272.
4. 5-Aminolevulinate <=> Porphobilinogen. 2 5-Aminolevulinate <=> Porphobilinogen + 2 H2O (R00036, EC 4.2.1.24). Catalysed by porphobilinogen synthase: hemB (ACSJLU_000253).
5. Porphobilinogen <=> Hydroxymethylbilane. 4 Porphobilinogen + H2O <=> Hydroxymethylbilane + 4 Ammonia (R00084, EC 2.5.1.61). Catalysed by hydroxymethylbilane synthase: hemC (ACSJLU_000183).
6. Hydroxymethylbilane <=> Uroporphyrinogen III. Hydroxymethylbilane <=> Uroporphyrinogen III + H2O (R03165, EC 4.2.1.75). Catalysed by uroporphyrinogen-III synthase: hemD (ACSJLU_000182).
7. Uroporphyrinogen III <=> Coproporphyrinogen III. Uroporphyrinogen III <=> Coproporphyrinogen III + 4 CO2 (R03197, EC 4.1.1.37). Catalysed by uroporphyrinogen decarboxylase: hemE (ACSJLU_000299).
8. Coproporphyrinogen III <=> Protoporphyrinogen IX. Coproporphyrinogen III + Oxygen <=> Protoporphyrinogen IX + 2 CO2 + 2 H2O (R03220, EC 1.3.3.3). Catalysed by coproporphyrinogen III oxidase: hemF (ACSJLU_003591). Alternatively: Coproporphyrinogen III + 2 S-Adenosyl-L-methionine <=> Protoporphyrinogen IX + 2 CO2 + 2 L-Methionine + 2 5'-Deoxyadenosine (R06895, EC 1.3.98.3). Catalysed by oxygen-independent coproporphyrinogen III oxidase: hemN (ACSJLU_004883).
9. Protoporphyrinogen IX => Protoporphyrin. Reaction R03222 or R09489 or R12605.
10. Protoporphyrin <=> Heme. Reaction R00310.

Siroheme biosynthesis, glutamyl-tRNA => siroheme (module M00846, partly present):
1. L-Glutamyl-tRNA(Glu) <=> (S)-4-Amino-5-oxopentanoate. Reaction R04109 (hemA), as in step 2 of module M00121.
2. (S)-4-Amino-5-oxopentanoate <=> 5-Aminolevulinate. Reaction R02272.
3. 5-Aminolevulinate <=> Porphobilinogen. Reaction R00036 (hemB), as in step 4 of module M00121.
4. Porphobilinogen <=> Hydroxymethylbilane. Reaction R00084 (hemC), as in step 5 of module M00121.
5. Hydroxymethylbilane <=> Uroporphyrinogen III. Reaction R03165 (hemD), as in step 6 of module M00121.
6. Uroporphyrinogen III <=> Precorrin 2. 2 S-Adenosyl-L-methionine + Uroporphyrinogen III <=> 2 S-Adenosyl-L-homocysteine + Precorrin 2 (R03194, EC 2.1.1.107). Catalysed by uroporphyrin-III C-methyltransferase / precorrin-2 dehydrogenase / sirohydrochlorin ferrochelatase: cysG (ACSJLU_000793), cysG (ACSJLU_004629); uroporphyrin-III C-methyltransferase: hemX (ACSJLU_000181).
7. Precorrin 2 <=> Sirohydrochlorin. Precorrin 2 + NAD+ <=> Sirohydrochlorin + NADH + H+ (R03947, EC 1.3.1.76). Catalysed by uroporphyrin-III C-methyltransferase / precorrin-2 dehydrogenase / sirohydrochlorin ferrochelatase: cysG.
8. Sirohydrochlorin <=> Siroheme. Siroheme + 2 H+ <=> Fe2+ + Sirohydrochlorin (R02864, EC 4.99.1.4). Catalysed by uroporphyrin-III C-methyltransferase / precorrin-2 dehydrogenase / sirohydrochlorin ferrochelatase: cysG.

Lysine biosynthesis, DAP aminotransferase pathway, aspartate => lysine (module M00527, partly present):
1. L-Aspartate <=> 4-Phospho-L-aspartate. ATP + L-Aspartate <=> ADP + 4-Phospho-L-aspartate (R00480, EC 2.7.2.4). Catalysed by aspartate kinase: lysC (ACSJLU_004515); bifunctional aspartokinase / homoserine dehydrogenase 1: thrA (ACSJLU_000669).
2. 4-Phospho-L-aspartate <=> L-Aspartate 4-semialdehyde. L-Aspartate 4-semialdehyde + Orthophosphate + NADP+ <=> 4-Phospho-L-aspartate + NADPH + H+ (R02291, EC 1.2.1.11). Catalysed by aspartate-semialdehyde dehydrogenase: asd (ACSJLU_004676).
3. L-Aspartate 4-semialdehyde <=> (2S,4S)-4-Hydroxy-2,3,4,5-tetrahydrodipicolinate. Reaction R10147.
4. (2S,4S)-4-Hydroxy-2,3,4,5-tetrahydrodipicolinate <=> 2,3,4,5-Tetrahydrodipicolinate. 2,3,4,5-Tetrahydrodipicolinate + NAD+ + H2O <=> (2S,4S)-4-Hydroxy-2,3,4,5-tetrahydrodipicolinate + NADH + H+ (R04198, EC 1.17.1.8). Catalysed by 4-hydroxy-tetrahydrodipicolinate reductase: dapB (ACSJLU_000692). Alternatively: 2,3,4,5-Tetrahydrodipicolinate + NADP+ + H2O <=> (2S,4S)-4-Hydroxy-2,3,4,5-tetrahydrodipicolinate + NADPH + H+ (R04199, EC 1.17.1.8). Catalysed by 4-hydroxy-tetrahydrodipicolinate reductase: dapB.
5. 2,3,4,5-Tetrahydrodipicolinate <=> LL-2,6-Diaminoheptanedioate. Reaction R07613.
6. LL-2,6-Diaminoheptanedioate <=> meso-2,6-Diaminoheptanedioate (R02735, EC 5.1.1.7). Catalysed by diaminopimelate epimerase: dapF (ACSJLU_000187).
7. meso-2,6-Diaminoheptanedioate <=> L-Lysine. Reaction R00451.

Ubiquinone biosynthesis, prokaryotes, chorismate (+ polyprenyl-PP) => ubiquinol (module M00117, partly present):
1. Chorismate <=> 4-Hydroxybenzoate. Reaction R01302.
2. 4-Hydroxybenzoate + all-trans-Polyprenyl diphosphate <=> 4-Hydroxy-3-polyprenylbenzoate. Reaction R05000.
3. 4-Hydroxy-3-polyprenylbenzoate <=> 2-Polyprenylphenol. Reaction R04985.
4. 2-Polyprenylphenol <=> 2-Polyprenyl-6-hydroxyphenol. 2-Polyprenylphenol + NADPH + H+ + Oxygen <=> 2-Polyprenyl-6-hydroxyphenol + NADP+ + H2O (R08768, EC 1.14.13.240). Catalysed by 2-polyprenylphenol 6-hydroxylase: ubiI (ACSJLU_004071).
5. 2-Polyprenyl-6-hydroxyphenol <=> 2-Polyprenyl-6-methoxyphenol. 2-Polyprenyl-6-hydroxyphenol + S-Adenosyl-L-methionine <=> 2-Polyprenyl-6-methoxyphenol + S-Adenosyl-L-homocysteine (R08769, EC 2.1.1.222). Catalysed by 2-polyprenyl-6-hydroxyphenyl methylase / 3-demethylubiquinone-9 3-methyltransferase: ubiG (ACSJLU_003394).
6. 2-Polyprenyl-6-methoxyphenol <=> 2-Methoxy-6-all-trans-polyprenyl-1,4-benzoquinol. 2-Polyprenyl-6-methoxyphenol + Oxygen <=> 2-Methoxy-6-all-trans-polyprenyl-1,4-benzoquinol + H2O (R12658, EC 1.14.13.-). Catalysed by 2-octaprenyl-6-methoxyphenol hydroxylase: ubiH (ACSJLU_004072).
7. 2-Methoxy-6-all-trans-polyprenyl-1,4-benzoquinol <=> 5-Methoxy-2-methyl-3-(all-trans-polyprenyl)benzene-1,4-diol. Reaction R09737.
8. 5-Methoxy-2-methyl-3-(all-trans-polyprenyl)benzene-1,4-diol <=> 3-Demethylubiquinol. 5-Methoxy-2-methyl-3-(all-trans-polyprenyl)benzene-1,4-diol + Reduced acceptor + Oxygen <=> 3-Demethylubiquinol + Acceptor + H2O (R12067, EC 1.14.99.60). Catalysed by 3-demethoxyubiquinol 3-hydroxylase: ubiF (ACSJLU_001142).
9. 3-Demethylubiquinol <=> Ubiquinol. S-Adenosyl-L-methionine + 3-Demethylubiquinol <=> S-Adenosyl-L-homocysteine + Ubiquinol (R12657, EC 2.1.1.64). Catalysed by 2-polyprenyl-6-hydroxyphenyl methylase / 3-demethylubiquinone-9 3-methyltransferase: ubiG.

Threonine biosynthesis, aspartate => homoserine => threonine (module M00018, partly present):
1. L-Aspartate <=> 4-Phospho-L-aspartate. Reaction R00480 (lysC, thrA), as in step 1 of module M00527.
2. 4-Phospho-L-aspartate <=> L-Aspartate 4-semialdehyde. Reaction R02291 (asd), as in step 2 of module M00527.
3. L-Aspartate 4-semialdehyde <=> L-Homoserine. L-Homoserine + NAD+ <=> L-Aspartate 4-semialdehyde + NADH + H+ (R01773, EC 1.1.1.3). Catalysed by bifunctional aspartokinase / homoserine dehydrogenase 1: thrA. Alternatively: L-Homoserine + NADP+ <=> L-Aspartate 4-semialdehyde + NADPH + H+ (R01775, EC 1.1.1.3). Catalysed by bifunctional aspartokinase / homoserine dehydrogenase 1: thrA.
4. L-Homoserine <=> O-Phospho-L-homoserine. ATP + L-Homoserine <=> ADP + O-Phospho-L-homoserine (R01771, EC 2.7.1.39). Catalysed by homoserine kinase: thrB (ACSJLU_000670).
5. O-Phospho-L-homoserine <=> L-Threonine. Reaction R01466.

Ornithine-ammonia cycle (module M00978, partly present):
1. Ammonia <=> L-Glutamine. Reaction R00253.
2. L-Glutamine <=> Carbamoyl phosphate. 2 ATP + L-Glutamine + HCO3- + H2O <=> 2 ADP + Orthophosphate + L-Glutamate + Carbamoyl phosphate (R00575, EC 6.3.5.5). Catalysed by carbamoyl-phosphate synthase large subunit: carB (ACSJLU_000694); carbamoyl-phosphate synthase small subunit: carA (ACSJLU_000693).
3. Carbamoyl phosphate <=> L-Citrulline. Carbamoyl phosphate + L-Ornithine <=> Orthophosphate + L-Citrulline (R01398, EC 2.1.3.3). Catalysed by ornithine carbamoyltransferase: argF (ACSJLU_000496).
4. L-Citrulline <=> N-(L-Arginino)succinate. ATP + L-Citrulline + L-Aspartate <=> AMP + Diphosphate + N-(L-Arginino)succinate (R01954, EC 6.3.4.5). Catalysed by argininosuccinate synthase: ACSJLU_004791.
5. N-(L-Arginino)succinate <=> L-Arginine. N-(L-Arginino)succinate <=> Fumarate + L-Arginine (R01086, EC 4.3.2.1). Catalysed by argininosuccinate lyase: argH (ACSJLU_004790).
6. L-Arginine <=> CO2 + Ammonia. Reaction R13308.

Further reactions:
- 3-Oxo-OPC8-CoA <=> OPC6-CoA. OPC6-CoA + Acetyl-CoA <=> CoA + 3-Oxo-OPC8-CoA (R07891, EC 2.3.1.16). Catalysed by acetyl-CoA acyltransferase: fadA (ACSJLU_000258), fadI (ACSJLU_003498).
- 3-Oxo-OPC6-CoA <=> OPC4-CoA. OPC4-CoA + Acetyl-CoA <=> CoA + 3-Oxo-OPC6-CoA (R07895, EC 2.3.1.16). Catalysed by acetyl-CoA acyltransferase: fadA, fadI.
- 3-Oxo-OPC4-CoA <=> (+)-7-Isojasmonic acid CoA. (+)-7-Isojasmonic acid CoA + Acetyl-CoA <=> CoA + 3-Oxo-OPC4-CoA (R07899, EC 2.3.1.16). Catalysed by acetyl-CoA acyltransferase: fadA, fadI.
- Acetyl-CoA <=> Acetoacetyl-CoA. 2 Acetyl-CoA <=> CoA + Acetoacetyl-CoA (R00238, EC 2.3.1.16). Catalysed by acetyl-CoA acyltransferase: fadA, fadI.
- 2-Succinylbenzoate <=> 2-Succinylbenzoyl-CoA. ATP + 2-Succinylbenzoate + CoA <=> AMP + Diphosphate + 2-Succinylbenzoyl-CoA (R04030, EC 6.2.1.26). Catalysed by o-succinylbenzoate---CoA ligase: menE (ACSJLU_003405).
- 1,4-Dihydroxy-2-naphthoyl-CoA <=> 1,4-Dihydroxy-2-naphthoate. 1,4-Dihydroxy-2-naphthoyl-CoA + H2O <=> 1,4-Dihydroxy-2-naphthoate + CoA (R07262, EC 3.1.2.28). Catalysed by 1,4-dihydroxy-2-naphthoyl-CoA hydrolase: menI (ACSJLU_002167).
- Pyruvate <=> (S)-2-Acetolactate. (S)-2-Acetolactate + CO2 <=> 2 Pyruvate (R00226, EC 2.2.1.6). Catalysed by acetolactate synthase I/II/III large subunit: ilvB (ACSJLU_000715); acetolactate synthase I/III small subunit: ilvN (ACSJLU_000714), ilvN (ACSJLU_000731).
- 2-Oxobutanoate <=> (S)-2-Aceto-2-hydroxybutanoate. Pyruvate + 2-Oxobutanoate <=> (S)-2-Aceto-2-hydroxybutanoate + CO2 (R08648, EC 2.2.1.6). Catalysed by acetolactate synthase I/II/III large subunit: ilvB; acetolactate synthase I/III small subunit: ilvN.
- Hydrogen peroxide <=> Oxygen. 2 Hydrogen peroxide <=> Oxygen + 2 H2O (R00009, EC 1.11.1.6). Catalysed by catalase: katA (ACSJLU_003404).
- Hydroxypyruvate <=> D-Glycerate. D-Glycerate + NAD+ <=> Hydroxypyruvate + NADH + H+ (R01388, EC 1.1.1.81). Catalysed by glyoxylate/hydroxypyruvate reductase: ghrA (ACSJLU_001911).
- Hydroxypyruvate <=> D-Glycerate. D-Glycerate + NADP+ <=> Hydroxypyruvate + NADPH + H+ (R01392, EC 1.1.1.79, 1.1.1.81). Catalysed by glyoxylate/hydroxypyruvate reductase: ghrA.
- Glycine <=> Ammonia. Glycine + Tetrahydrofolate + NAD+ <=> 5,10-Methylenetetrahydrofolate + Ammonia + CO2 + NADH + H+ (R01221, EC 1.4.1.27). Catalysed by dihydrolipoyl dehydrogenase: lpdA (ACSJLU_004177); glycine cleavage system T protein (aminomethyltransferase): gcvT (ACSJLU_004070).
- GTP <=> 2,5-Diamino-6-(5-phospho-D-ribosylamino)pyrimidin-4(3H)-one. GTP + 4 H2O <=> Formate + 2,5-Diamino-6-(5-phospho-D-ribosylamino)pyrimidin-4(3H)-one + 2 Orthophosphate (R00425, EC 3.5.4.25). Catalysed by GTP cyclohydrolase II: ribA (ACSJLU_002630).
- 5-Amino-6-(5'-phospho-D-ribitylamino)uracil <=> 5-Amino-6-(1-D-ribitylamino)uracil. 5-Amino-6-(5'-phospho-D-ribitylamino)uracil + H2O <=> 5-Amino-6-(1-D-ribitylamino)uracil + Orthophosphate (R07280, EC 3.1.3.104). Catalysed by FMN hydrolase / 5-amino-6-(5-phospho-D-ribitylamino)uracil phosphatase: yigB (ACSJLU_000190).
- 3,4-Dihydroxy-L-phenylalanine <=> 4,5-seco-Dopa. 3,4-Dihydroxy-L-phenylalanine + Oxygen <=> 4,5-seco-Dopa (R08836, EC 1.13.11.-). Catalysed by 4,5-DOPA dioxygenase extradiol: ygiD (ACSJLU_004274).
- 1-Deoxy-D-xylulose 5-phosphate <=> 2-C-Methyl-D-erythritol 4-phosphate. 2-C-Methyl-D-erythritol 4-phosphate + NADP+ <=> 1-Deoxy-D-xylulose 5-phosphate + NADPH + H+ (R05688, EC 1.1.1.267). Catalysed by 1-deoxy-D-xylulose-5-phosphate reductoisomerase: ispC (ACSJLU_003924).
- 2-C-Methyl-D-erythritol 2,4-cyclodiphosphate <=> 1-Hydroxy-2-methyl-2-butenyl 4-diphosphate. 2-C-Methyl-D-erythritol 2,4-cyclodiphosphate + 2 Reduced ferredoxin <=> 1-Hydroxy-2-methyl-2-butenyl 4-diphosphate + H2O + 2 Oxidized ferredoxin (R08689, EC 1.17.7.1). Catalysed by (E)-4-hydroxy-3-methylbut-2-enyl-diphosphate synthase: ispG (ACSJLU_003743).
- 2-C-Methyl-D-erythritol 2,4-cyclodiphosphate <=> 1-Hydroxy-2-methyl-2-butenyl 4-diphosphate. 1-Hydroxy-2-methyl-2-butenyl 4-diphosphate + H2O + Oxidized flavodoxin <=> 2-C-Methyl-D-erythritol 2,4-cyclodiphosphate + Reduced flavodoxin (R10859, EC 1.17.7.3). Catalysed by (E)-4-hydroxy-3-methylbut-2-enyl-diphosphate synthase: ispG.
- Glycine <=> 5-Aminolevulinate. Succinyl-CoA + Glycine <=> 5-Aminolevulinate + CoA + CO2 (R00830, EC 2.3.1.37). Catalysed by 5-aminolevulinate synthase: hemA (ACSJLU_001788).
- L-Methionine <=> S-Adenosyl-L-methionine. Orthophosphate + Diphosphate + S-Adenosyl-L-methionine <=> ATP + L-Methionine + H2O (R00177, EC 2.5.1.6). Catalysed by S-adenosylmethionine synthetase: metK (ACSJLU_004147).
- Phosphoenolpyruvate + D-Erythrose 4-phosphate <=> 2-Dehydro-3-deoxy-D-arabino-heptonate 7-phosphate. Phosphoenolpyruvate + D-Erythrose 4-phosphate + H2O <=> 2-Dehydro-3-deoxy-D-arabino-heptonate 7-phosphate + Orthophosphate (R01826, EC 2.5.1.54). Catalysed by 3-deoxy-7-phosphoheptulonate synthase: aroG (ACSJLU_001223).
- 2-Dehydro-3-deoxy-D-arabino-heptonate 7-phosphate <=> 3-Dehydroquinate. 2-Dehydro-3-deoxy-D-arabino-heptonate 7-phosphate <=> 3-Dehydroquinate + Orthophosphate (R03083, EC 4.2.3.4). Catalysed by 3-dehydroquinate synthase: aroB (ACSJLU_004635).
- D-Glucose 1-phosphate <=> ADP-glucose. ATP + D-Glucose 1-phosphate <=> Diphosphate + ADP-glucose (R00948, EC 2.7.7.27). Catalysed by glucose-1-phosphate adenylyltransferase: glgC (ACSJLU_004673).
- ADP-glucose <=> Amylose. ADP-glucose + Amylose <=> ADP + Amylose (R02421, EC 2.4.1.21). Catalysed by starch synthase: glgA (ACSJLU_004672).
- L-Serine <=> O-Acetyl-L-serine. L-Serine + Acetyl-CoA <=> O-Acetyl-L-serine + CoA (R00586, EC 2.3.1.30). Catalysed by serine O-acetyltransferase: cysE (ACSJLU_004827).
- L-Aspartate <=> beta-Alanine. L-Aspartate <=> beta-Alanine + CO2 (R00489, EC 4.1.1.11). Catalysed by aspartate 1-decarboxylase: panD (ACSJLU_004165).
- (R)-Pantoate + beta-Alanine <=> Pantothenate. ATP + (R)-Pantoate + beta-Alanine <=> AMP + Diphosphate + Pantothenate (R02473, EC 6.3.2.1). Catalysed by pantoate--beta-alanine ligase: panC (ACSJLU_004164).
- dTDP-glucose <=> dTDP-4-oxo-6-deoxy-D-glucose. dTDP-glucose <=> dTDP-4-oxo-6-deoxy-D-glucose + H2O (R06513, EC 4.2.1.46). Catalysed by dTDP-glucose 4,6-dehydratase: rffG (ACSJLU_000165).
- Chorismate <=> Prephenate (R01715, EC 5.4.99.5). Catalysed by chorismate mutase / prephenate dehydrogenase: tyrA (ACSJLU_000846).
